Nitrogen metabolism in an organism or community that the file does not name
Subsystem of SRR9220554.asm1 (Gibbons-Lab/2021_microbiome_course_data), a genome-scale metabolic model of an organism or community that the file does not name. It holds 6 reactions and 4 genes.
The model file names no subsystems; reactions are grouped by the subsystem or pathway that their identifiers have in BiGG, VMH, KEGG or MetaCyc, so a group may be only a fragment of its pathway.

1. Allantoinase, EC 3.5.2.5
   Allantoin + H2O => Allantoate + H+  (cytosol)
   Genes: k141_14_48
   Rhea 30819, 30820; MetaNetX MNXR95769

2. Carboxylic acid dissociation
   CO2 + H2O <=> Carbonic acid  (cytosol)
   Genes: k141_20_37
   MetaNetX MNXR138493

3. Nitrite Reductase (Ubiquinole-8, periplasm)
   2 H+ [periplasm] + Nitrite [periplasm] + 3 Ubiquinol-8 [cytosol] => 2 H2O [periplasm] + Ammonium [periplasm] + 3 Ubiquinone-8 [cytosol]
   Rhea 29155, 29156; MetaNetX MNXR102064

4. Ureidoglycolate hydrolase, EC 3.5.1.116, 3.5.3.19
   H2O + 2 H+ + (-)-Ureidoglycolate => CO2 + Glyoxylate + 2 Ammonium  (cytosol)
   Rhea 19809, 19810; KEGG R00469; MetaNetX MNXR105091

5. Glutamate dehydrogenase (NAD), EC 1.4.1.2, 1.4.1.3, 1.4.1.4
   L-Glutamate + H2O + NAD+ <=> 2-Oxoglutarate + 2 H+ + NADH + Ammonia  (cytosol)
   Genes: k141_20_31
   Rhea 15133, 15134; KEGG R00243; MetaNetX MNXR100085

6. L-glutamate ferredoxin oxidoreductase, EC 1.4.7.1
   2-Oxoglutarate + 2 Reduced ferredoxin + L-Glutamine + 2 H+ => 2 Oxidized ferredoxin + 2 L-Glutamate  (cytosol)
   Genes: k141_14_60
   KEGG R00021; MetaNetX MNXR100245

Genes: k141_14_48, k141_20_31, k141_14_60, k141_20_37